A KEGG organism pathway
Organism: Streptomyces hygroscopicus subsp. jinggangensis TL01 (Prokaryotes > Bacteria > Actinomycetota > Streptomyces)
Projected from a reference pathway through KEGG orthologs, so not all of it need apply to this organism.

Reaction sequence 1
(1) Pyruvate => (S)-2-Acetolactate. (S)-2-Acetolactate + CO2 <=> 2 Pyruvate (R00226, EC 2.2.1.6). Catalysed by acetolactate synthase I/II/III large subunit: SHJGH_1504, SHJGH_4032, SHJGH_6369; acetolactate synthase I/III small subunit: SHJGH_6370.
(2) (S)-2-Acetolactate <=> 3-Hydroxy-3-methyl-2-oxobutanoic acid (R05071, EC 1.1.1.86). Catalysed by ketol-acid reductoisomerase: SHJGH_6371.
(3) 3-Hydroxy-3-methyl-2-oxobutanoic acid => (R)-2,3-Dihydroxy-3-methylbutanoate. (R)-2,3-Dihydroxy-3-methylbutanoate + NADP+ <=> 3-Hydroxy-3-methyl-2-oxobutanoic acid + NADPH + H+ (R04440, EC 1.1.1.86). Catalysed by ketol-acid reductoisomerase: SHJGH_6371.
Alternative to steps 2-3: (S)-2-Acetolactate => (R)-2,3-Dihydroxy-3-methylbutanoate. (R)-2,3-Dihydroxy-3-methylbutanoate + NADP+ <=> (S)-2-Acetolactate + NADPH + H+ (R04439, EC 1.1.1.86). Catalysed by ketol-acid reductoisomerase: SHJGH_6371.
(4) (R)-2,3-Dihydroxy-3-methylbutanoate => 3-Methyl-2-oxobutanoic acid. (R)-2,3-Dihydroxy-3-methylbutanoate <=> 3-Methyl-2-oxobutanoic acid + H2O (R04441, EC 4.2.1.9). Catalysed by dihydroxy-acid dehydratase: SHJGH_5346.
(5) 3-Methyl-2-oxobutanoic acid <=> L-Valine. L-Valine + 2-Oxoglutarate <=> 3-Methyl-2-oxobutanoic acid + L-Glutamate (R01214, EC 2.6.1.42). Catalysed by branched-chain amino acid aminotransferase: SHJGH_2731, SHJGH_6385.
(6) New starting compound: 2-Oxobutanoate => (S)-2-Aceto-2-hydroxybutanoate. Pyruvate + 2-Oxobutanoate <=> (S)-2-Aceto-2-hydroxybutanoate + CO2 (R08648, EC 2.2.1.6). Catalysed by acetolactate synthase I/II/III large subunit: SHJGH_1504, SHJGH_4032, SHJGH_6369; acetolactate synthase I/III small subunit: SHJGH_6370.
(7) (S)-2-Aceto-2-hydroxybutanoate <=> (R)-3-Hydroxy-3-methyl-2-oxopentanoate (R05069, EC 1.1.1.86). Catalysed by ketol-acid reductoisomerase: SHJGH_6371.
(8) (R)-3-Hydroxy-3-methyl-2-oxopentanoate => (R)-2,3-Dihydroxy-3-methylpentanoate. (R)-2,3-Dihydroxy-3-methylpentanoate + NADP+ <=> (R)-3-Hydroxy-3-methyl-2-oxopentanoate + NADPH + H+ (R05068, EC 1.1.1.86). Catalysed by ketol-acid reductoisomerase: SHJGH_6371.
(9) (R)-2,3-Dihydroxy-3-methylpentanoate => (S)-3-Methyl-2-oxopentanoic acid. (R)-2,3-Dihydroxy-3-methylpentanoate <=> (S)-3-Methyl-2-oxopentanoic acid + H2O (R05070, EC 4.2.1.9). Catalysed by dihydroxy-acid dehydratase: SHJGH_5346.
(10) (S)-3-Methyl-2-oxopentanoic acid <=> L-Isoleucine. L-Isoleucine + 2-Oxoglutarate <=> (S)-3-Methyl-2-oxopentanoic acid + L-Glutamate (R02199, EC 2.6.1.42). Catalysed by branched-chain amino acid aminotransferase: SHJGH_2731, SHJGH_6385.

Reaction sequence 2
(1) L-Aspartate => 4-Phospho-L-aspartate. ATP + L-Aspartate <=> ADP + 4-Phospho-L-aspartate (R00480, EC 2.7.2.4). Catalysed by aspartate kinase: SHJGH_5173.
(2) 4-Phospho-L-aspartate => L-Aspartate 4-semialdehyde. L-Aspartate 4-semialdehyde + Orthophosphate + NADP+ <=> 4-Phospho-L-aspartate + NADPH + H+ (R02291, EC 1.2.1.11). Catalysed by aspartate-semialdehyde dehydrogenase: SHJGH_3907, SHJGH_5174.
(3) L-Aspartate 4-semialdehyde => (2S,4S)-4-Hydroxy-2,3,4,5-tetrahydrodipicolinate. L-Aspartate 4-semialdehyde + Pyruvate <=> (2S,4S)-4-Hydroxy-2,3,4,5-tetrahydrodipicolinate + H2O (R10147, EC 4.3.3.7). Catalysed by 4-hydroxy-tetrahydrodipicolinate synthase: SHJGH_3128, SHJGH_3777, SHJGH_6591.
(4) (2S,4S)-4-Hydroxy-2,3,4,5-tetrahydrodipicolinate => 2,3,4,5-Tetrahydrodipicolinate. 2,3,4,5-Tetrahydrodipicolinate + NAD+ + H2O <=> (2S,4S)-4-Hydroxy-2,3,4,5-tetrahydrodipicolinate + NADH + H+ (R04198, EC 1.17.1.8). Catalysed by 4-hydroxy-tetrahydrodipicolinate reductase: SHJGH_6586. Alternatively: 2,3,4,5-Tetrahydrodipicolinate + NADP+ + H2O <=> (2S,4S)-4-Hydroxy-2,3,4,5-tetrahydrodipicolinate + NADPH + H+ (R04199, EC 1.17.1.8). Catalysed by 4-hydroxy-tetrahydrodipicolinate reductase: SHJGH_6586.
(5) 2,3,4,5-Tetrahydrodipicolinate => N-Succinyl-2-L-amino-6-oxoheptanedioate. Succinyl-CoA + 2,3,4,5-Tetrahydrodipicolinate + H2O <=> CoA + N-Succinyl-2-L-amino-6-oxoheptanedioate (R04365, EC 2.3.1.117). Catalysed by 2,3,4,5-tetrahydropyridine-2,6-dicarboxylate N-succinyltransferase: SHJGH_3129.
(6) N-Succinyl-2-L-amino-6-oxoheptanedioate => N-Succinyl-LL-2,6-diaminoheptanedioate. N-Succinyl-LL-2,6-diaminoheptanedioate + 2-Oxoglutarate <=> N-Succinyl-2-L-amino-6-oxoheptanedioate + L-Glutamate (R04475, EC 2.6.1.17). Catalysed by acetylornithine/N-succinyldiaminopimelate aminotransferase: SHJGH_2774; N-succinyldiaminopimelate aminotransferase: SHJGH_5143.
(7) N-Succinyl-LL-2,6-diaminoheptanedioate => LL-2,6-Diaminoheptanedioate. N-Succinyl-LL-2,6-diaminoheptanedioate + H2O <=> Succinate + LL-2,6-Diaminoheptanedioate (R02734, EC 3.5.1.18). Catalysed by succinyl-diaminopimelate desuccinylase: SHJGH_6000.
(8) LL-2,6-Diaminoheptanedioate <=> meso-2,6-Diaminoheptanedioate (R02735, EC 5.1.1.7). Catalysed by diaminopimelate epimerase: SHJGH_5920, SHJGH_6650.
(9) meso-2,6-Diaminoheptanedioate => L-Lysine. meso-2,6-Diaminoheptanedioate <=> L-Lysine + CO2 (R00451, EC 4.1.1.20). Catalysed by diaminopimelate decarboxylase: SHJGH_1676, SHJGH_2156, SHJGH_4301, SHJGH_5681, SHJGH_6195.

Reaction sequence 3 (genes listed for only part of it)
(1) L-Aspartate => 4-Phospho-L-aspartate. Reaction R00480 (SHJGH_5173), as in step 1 of reaction sequence 2.
(2) 4-Phospho-L-aspartate => L-Aspartate 4-semialdehyde. Reaction R02291 (SHJGH_3907, SHJGH_5174), as in step 2 of reaction sequence 2.
(3) L-Aspartate 4-semialdehyde => L-Homoserine. L-Homoserine + NAD+ <=> L-Aspartate 4-semialdehyde + NADH + H+ (R01773, EC 1.1.1.3). Catalysed by homoserine dehydrogenase: SHJGH_6196. Alternatively: L-Homoserine + NADP+ <=> L-Aspartate 4-semialdehyde + NADPH + H+ (R01775, EC 1.1.1.3). Catalysed by homoserine dehydrogenase: SHJGH_6196.
(4) L-Homoserine => O-Succinyl-L-homoserine. Succinyl-CoA + L-Homoserine <=> CoA + O-Succinyl-L-homoserine (R01777, EC 2.3.1.46). Catalysed by homoserine O-acetyltransferase/O-succinyltransferase: SHJGH_1174.
(5) O-Succinyl-L-homoserine => L-Cystathionine. O-Succinyl-L-homoserine + L-Cysteine <=> L-Cystathionine + Succinate (R03260, EC 2.5.1.48). Catalysed by cystathionine gamma-synthase: SHJGH_5825.
(6) From the product of step 3: L-Homoserine => O-Phospho-L-homoserine. ATP + L-Homoserine <=> ADP + O-Phospho-L-homoserine (R01771, EC 2.7.1.39). Catalysed by homoserine kinase: SHJGH_6198.
(7) O-Phospho-L-homoserine => L-Cystathionine. Reaction R13363. No gene is listed for this step.
(8) L-Cystathionine => L-Homocysteine. L-Cystathionine + H2O <=> L-Homocysteine + Ammonia + Pyruvate (R01286, EC 4.4.1.13). Catalysed by cysteine-S-conjugate beta-lyase: SHJGH_8144.
(9) L-Homocysteine => L-Methionine. 5-Methyltetrahydrofolate + L-Homocysteine <=> Tetrahydrofolate + L-Methionine (R00946, EC 2.1.1.13). Catalysed by 5-methyltetrahydrofolate--homocysteine methyltransferase: SHJGH_2860.

Reaction sequence 4
(1) 5-Phospho-alpha-D-ribose 1-diphosphate => 1-(5-Phospho-D-ribosyl)-ATP. 1-(5-Phospho-D-ribosyl)-ATP + Diphosphate <=> ATP + 5-Phospho-alpha-D-ribose 1-diphosphate (R01071, EC 2.4.2.17). Catalysed by ATP phosphoribosyltransferase: SHJGH_2638.
(2) 1-(5-Phospho-D-ribosyl)-ATP => Phosphoribosyl-AMP. 1-(5-Phospho-D-ribosyl)-ATP + H2O <=> Phosphoribosyl-AMP + Diphosphate (R04035, EC 3.6.1.31). Catalysed by phosphoribosyl-ATP pyrophosphohydrolase: SHJGH_2639.
(3) Phosphoribosyl-AMP => 5-(5-Phospho-D-ribosylaminoformimino)-1-(5-phosphoribosyl)-imidazole-4-carboxamide. Phosphoribosyl-AMP + H2O <=> 5-(5-Phospho-D-ribosylaminoformimino)-1-(5-phosphoribosyl)-imidazole-4-carboxamide (R04037, EC 3.5.4.19). Catalysed by phosphoribosyl-AMP cyclohydrolase: SHJGH_3285.
(4) 5-(5-Phospho-D-ribosylaminoformimino)-1-(5-phosphoribosyl)-imidazole-4-carboxamide <=> N-(5'-Phospho-D-1'-ribulosylformimino)-5-amino-1-(5''-phospho-D-ribosyl)-4-imidazolecarboxamide (R04640, EC 5.3.1.16). Catalysed by phosphoribosyl isomerase A: SHJGH_3292.
(5) N-(5'-Phospho-D-1'-ribulosylformimino)-5-amino-1-(5''-phospho-D-ribosyl)-4-imidazolecarboxamide => D-erythro-1-(Imidazol-4-yl)glycerol 3-phosphate. N-(5'-Phospho-D-1'-ribulosylformimino)-5-amino-1-(5''-phospho-D-ribosyl)-4-imidazolecarboxamide + L-Glutamine <=> D-erythro-1-(Imidazol-4-yl)glycerol 3-phosphate + 1-(5'-Phosphoribosyl)-5-amino-4-imidazolecarboxamide + L-Glutamate (R04558, EC 4.3.2.10). Catalysed by imidazole glycerol-phosphate synthase subunit HisF: SHJGH_3290; imidazole glycerol-phosphate synthase subunit HisH: SHJGH_3293.
(6) D-erythro-1-(Imidazol-4-yl)glycerol 3-phosphate => 3-(Imidazol-4-yl)-2-oxopropyl phosphate. D-erythro-1-(Imidazol-4-yl)glycerol 3-phosphate <=> 3-(Imidazol-4-yl)-2-oxopropyl phosphate + H2O (R03457, EC 4.2.1.19). Catalysed by imidazoleglycerol-phosphate dehydratase: SHJGH_3295.
(7) 3-(Imidazol-4-yl)-2-oxopropyl phosphate => L-Histidinol phosphate. L-Histidinol phosphate + 2-Oxoglutarate <=> 3-(Imidazol-4-yl)-2-oxopropyl phosphate + L-Glutamate (R03243, EC 2.6.1.9). Catalysed by histidinol-phosphate aminotransferase: SHJGH_3083, SHJGH_3296, SHJGH_4896.
(8) L-Histidinol phosphate => L-Histidinol. L-Histidinol phosphate + H2O <=> L-Histidinol + Orthophosphate (R03013, EC 3.1.3.15). Catalysed by histidinol-phosphatase: SHJGH_6079.
(9) L-Histidinol => L-Histidinal. L-Histidinol + NAD+ <=> L-Histidinal + NADH + H+ (R03012, EC 1.1.1.23). Catalysed by histidinol dehydrogenase: SHJGH_3297.
(10) L-Histidinal => L-Histidine. L-Histidinal + H2O + NAD+ <=> L-Histidine + NADH + H+ (R01163, EC 1.1.1.23). Catalysed by histidinol dehydrogenase: SHJGH_3297.

Reaction sequence 5
(1) Glycerone phosphate <=> D-Glyceraldehyde 3-phosphate. D-Glyceraldehyde 3-phosphate <=> Glycerone phosphate (R01015, EC 5.3.1.1). Catalysed by triosephosphate isomerase (TIM): SHJGH_3166.
(2) D-Glyceraldehyde 3-phosphate <=> 3-Phospho-D-glyceroyl phosphate. D-Glyceraldehyde 3-phosphate + Orthophosphate + NAD+ <=> 3-Phospho-D-glyceroyl phosphate + NADH + H+ (R01061, EC 1.2.1.12). Catalysed by glyceraldehyde 3-phosphate dehydrogenase (phosphorylating): SHJGH_1334, SHJGH_1590, SHJGH_1800, SHJGH_3168.
(3) 3-Phospho-D-glyceroyl phosphate <=> 3-Phospho-D-glycerate. ATP + 3-Phospho-D-glycerate <=> ADP + 3-Phospho-D-glyceroyl phosphate (R01512, EC 2.7.2.3). Catalysed by phosphoglycerate kinase: SHJGH_3167.
(4) 3-Phospho-D-glycerate <=> 2-Phospho-D-glycerate. 2-Phospho-D-glycerate <=> 3-Phospho-D-glycerate (R01518, EC 5.4.2.11). Catalysed by 2,3-bisphosphoglycerate-dependent phosphoglycerate mutase: SHJGH_4634.
(5) 2-Phospho-D-glycerate <=> Phosphoenolpyruvate. 2-Phospho-D-glycerate <=> Phosphoenolpyruvate + H2O (R00658, EC 4.2.1.11). Catalysed by enolase 1/2/3: SHJGH_4327.
(6) Phosphoenolpyruvate => Pyruvate. ATP + Pyruvate <=> ADP + Phosphoenolpyruvate (R00200, EC 2.7.1.40). Catalysed by pyruvate kinase: SHJGH_3253, SHJGH_6259.

Reaction sequence 6
(1) L-Glutamate => N-Acetyl-L-glutamate. Acetyl-CoA + L-Glutamate <=> CoA + N-Acetyl-L-glutamate (R00259, EC 2.3.1.1). Catalysed by amino-acid N-acetyltransferase: SHJGH_5325; glutamate N-acetyltransferase / amino-acid N-acetyltransferase: SHJGH_2776; N-acetylglutamate synthase: SHJGH_5995.
(2) N-Acetyl-L-glutamate => N-Acetyl-L-glutamate 5-phosphate. ATP + N-Acetyl-L-glutamate <=> ADP + N-Acetyl-L-glutamate 5-phosphate (R02649, EC 2.7.2.8). Catalysed by acetylglutamate kinase: SHJGH_2775.
(3) N-Acetyl-L-glutamate 5-phosphate => N-Acetyl-L-glutamate 5-semialdehyde. N-Acetyl-L-glutamate 5-semialdehyde + Orthophosphate + NADP+ <=> N-Acetyl-L-glutamate 5-phosphate + NADPH + H+ (R03443, EC 1.2.1.38). Catalysed by N-acetyl-gamma-glutamyl-phosphate reductase: SHJGH_2777.
(4) N-Acetyl-L-glutamate 5-semialdehyde => N-Acetylornithine. N-Acetylornithine + 2-Oxoglutarate <=> N-Acetyl-L-glutamate 5-semialdehyde + L-Glutamate (R02283, EC 2.6.1.11). Catalysed by acetylornithine/N-succinyldiaminopimelate aminotransferase: SHJGH_2774.
(5) N-Acetylornithine => L-Ornithine. N-Acetylornithine + L-Glutamate <=> L-Ornithine + N-Acetyl-L-glutamate (R02282, EC 2.3.1.35). Catalysed by glutamate N-acetyltransferase / amino-acid N-acetyltransferase: SHJGH_2776.

Reaction sequence 7
(1) D-Fructose 6-phosphate + D-Glyceraldehyde 3-phosphate <=> D-Erythrose 4-phosphate + D-Xylulose 5-phosphate (R01067, EC 2.2.1.1). Catalysed by transketolase: SHJGH_3148, SHJGH_7215, SHJGH_7338, SHJGH_7444.
(2) D-Erythrose 4-phosphate + D-Fructose 6-phosphate <=> Sedoheptulose 7-phosphate + D-Glyceraldehyde 3-phosphate. Sedoheptulose 7-phosphate + D-Glyceraldehyde 3-phosphate <=> D-Erythrose 4-phosphate + D-Fructose 6-phosphate (R08575, EC 2.2.1.2). Catalysed by transaldolase: SHJGH_3149, SHJGH_7337.
(3) Sedoheptulose 7-phosphate + D-Glyceraldehyde 3-phosphate <=> D-Ribose 5-phosphate + D-Xylulose 5-phosphate (R01641, EC 2.2.1.1). Catalysed by transketolase: SHJGH_3148, SHJGH_7215, SHJGH_7338, SHJGH_7444.
(4) D-Xylulose 5-phosphate <=> D-Ribulose 5-phosphate. D-Ribulose 5-phosphate <=> D-Xylulose 5-phosphate (R01529, EC 5.1.3.1). Catalysed by ribulose-phosphate 3-epimerase: SHJGH_2660.
(5) D-Ribulose 5-phosphate <=> D-Ribose 5-phosphate. D-Ribose 5-phosphate <=> D-Ribulose 5-phosphate (R01056, EC 5.3.1.6). Catalysed by ribose 5-phosphate isomerase B: SHJGH_2009, SHJGH_3886.

Reaction sequence 8
(1) 3-Phospho-D-glycerate <=> 3-Phosphonooxypyruvate. 3-Phospho-D-glycerate + NAD+ <=> 3-Phosphonooxypyruvate + NADH + H+ (R01513, EC 1.1.1.95). Catalysed by D-3-phosphoglycerate dehydrogenase / 2-oxoglutarate reductase: SHJGH_6372.
(2) 3-Phosphonooxypyruvate <=> O-Phospho-L-serine. O-Phospho-L-serine + 2-Oxoglutarate <=> 3-Phosphonooxypyruvate + L-Glutamate (R04173, EC 2.6.1.52). Catalysed by phosphoserine aminotransferase: SHJGH_4536.
(3) O-Phospho-L-serine => L-Serine. O-Phospho-L-serine + H2O <=> L-Serine + Orthophosphate (R00582, EC 3.1.3.3). Catalysed by phosphoserine phosphatase: SHJGH_3023.

Reaction sequence 9
(1) Oxaloacetate + Acetyl-CoA => Citrate. Citrate + CoA <=> Acetyl-CoA + H2O + Oxaloacetate (R00351, EC 2.3.3.1). Catalysed by citrate synthase: SHJGH_4003, SHJGH_4518, SHJGH_6697, SHJGH_6698.
(2) Citrate => Isocitrate. Citrate <=> cis-Aconitate + H2O (R01325, EC 4.2.1.3). Catalysed by aconitate hydratase: SHJGH_6830. Then: Isocitrate <=> cis-Aconitate + H2O (R01900, EC 4.2.1.3). Catalysed by aconitate hydratase: SHJGH_6830. Alternatively: Citrate <=> Isocitrate (R01324, EC 4.2.1.3). Catalysed by aconitate hydratase: SHJGH_6830.
(3) Isocitrate => 2-Oxoglutarate. Isocitrate + NADP+ <=> Oxalosuccinate + NADPH + H+ (R01899, EC 1.1.1.42). Catalysed by isocitrate dehydrogenase: SHJGH_7521. Then: Oxalosuccinate <=> 2-Oxoglutarate + CO2 (R00268, EC 1.1.1.42). Catalysed by isocitrate dehydrogenase: SHJGH_7521. Alternatively: Isocitrate + NADP+ <=> 2-Oxoglutarate + CO2 + NADPH + H+ (R00267, EC 1.1.1.42). Catalysed by isocitrate dehydrogenase: SHJGH_7521.

Reaction sequence 10
(1) L-Glutamate => L-Glutamyl 5-phosphate. ATP + L-Glutamate <=> ADP + L-Glutamyl 5-phosphate (R00239, EC 2.7.2.11). Catalysed by glutamate 5-kinase: SHJGH_3847.
(2) L-Glutamyl 5-phosphate => L-Glutamate 5-semialdehyde. L-Glutamate 5-semialdehyde + Orthophosphate + NADP+ <=> L-Glutamyl 5-phosphate + NADPH + H+ (R03313, EC 1.2.1.41). Catalysed by glutamate-5-semialdehyde dehydrogenase: SHJGH_3845.
(3) L-Glutamate 5-semialdehyde => (S)-1-Pyrroline-5-carboxylate. L-Glutamate 5-semialdehyde <=> (S)-1-Pyrroline-5-carboxylate + H2O (R03314). Non-enzymatic.
(4) (S)-1-Pyrroline-5-carboxylate => L-Proline. L-Proline + NADP+ <=> (S)-1-Pyrroline-5-carboxylate + NADPH + H+ (R01251, EC 1.5.1.2). Catalysed by pyrroline-5-carboxylate reductase: SHJGH_5353.

Reaction sequence 11
(1) Carbamoyl phosphate + L-Ornithine => L-Citrulline. Carbamoyl phosphate + L-Ornithine <=> Orthophosphate + L-Citrulline (R01398, EC 2.1.3.3). Catalysed by ornithine carbamoyltransferase: SHJGH_1326, SHJGH_6798.
(2) L-Citrulline + L-Aspartate => N-(L-Arginino)succinate. ATP + L-Citrulline + L-Aspartate <=> AMP + Diphosphate + N-(L-Arginino)succinate (R01954, EC 6.3.4.5). Catalysed by argininosuccinate synthase: SHJGH_2760.
(3) N-(L-Arginino)succinate => L-Arginine + Fumarate. N-(L-Arginino)succinate <=> Fumarate + L-Arginine (R01086, EC 4.3.2.1). Catalysed by argininosuccinate lyase: SHJGH_0436, SHJGH_2759.

Reaction sequence 12
(1) L-Serine + L-Homocysteine => L-Cystathionine. L-Serine + L-Homocysteine <=> L-Cystathionine + H2O (R01290, EC 4.2.1.22). Catalysed by cystathionine beta-synthase: SHJGH_4312.
(2) L-Cystathionine => L-Cysteine. L-Cystathionine + H2O <=> L-Cysteine + Ammonia + 2-Oxobutanoate (R01001, EC 4.4.1.1). Catalysed by cystathionine gamma-lyase: SHJGH_4913.

Reaction sequence 13 (genes listed for only part of it)
(1) Phosphoenolpyruvate + D-Erythrose 4-phosphate => 2-Dehydro-3-deoxy-D-arabino-heptonate 7-phosphate. Phosphoenolpyruvate + D-Erythrose 4-phosphate + H2O <=> 2-Dehydro-3-deoxy-D-arabino-heptonate 7-phosphate + Orthophosphate (R01826, EC 2.5.1.54). Catalysed by 3-deoxy-7-phosphoheptulonate synthase: SHJGH_3365.
(2) 2-Dehydro-3-deoxy-D-arabino-heptonate 7-phosphate => 3-Dehydroquinate. 2-Dehydro-3-deoxy-D-arabino-heptonate 7-phosphate <=> 3-Dehydroquinate + Orthophosphate (R03083, EC 4.2.3.4). Catalysed by 3-dehydroquinate synthase: SHJGH_2683, SHJGH_8243.
(3) 3-Dehydroquinate => 3-Dehydroshikimate. 3-Dehydroquinate <=> 3-Dehydroshikimate + H2O (R03084, EC 4.2.1.10). Catalysed by 3-dehydroquinate dehydratase II: SHJGH_3185.
(4) 3-Dehydroshikimate => Shikimate. Reaction R02413. No gene is listed for this step.
(5) Shikimate => Shikimate 3-phosphate. ATP + Shikimate <=> ADP + Shikimate 3-phosphate (R02412, EC 2.7.1.71). Catalysed by shikimate kinase: SHJGH_2684.
(6) Shikimate 3-phosphate => 5-O-(1-Carboxyvinyl)-3-phosphoshikimate. Phosphoenolpyruvate + Shikimate 3-phosphate <=> Orthophosphate + 5-O-(1-Carboxyvinyl)-3-phosphoshikimate (R03460, EC 2.5.1.19). Catalysed by 3-phosphoshikimate 1-carboxyvinyltransferase: SHJGH_6085.
(7) 5-O-(1-Carboxyvinyl)-3-phosphoshikimate => Chorismate. 5-O-(1-Carboxyvinyl)-3-phosphoshikimate <=> Chorismate + Orthophosphate (R01714, EC 4.2.3.5). Catalysed by chorismate synthase: SHJGH_2685.

Reaction sequence 14
(1) Chorismate => Anthranilate. Chorismate + Ammonia <=> Anthranilate + Pyruvate + H2O (R00985, EC 4.1.3.27). Catalysed by anthranilate synthase component I: SHJGH_3284. Alternatively: Chorismate + L-Glutamine <=> Anthranilate + Pyruvate + L-Glutamate (R00986, EC 4.1.3.27). Catalysed by anthranilate synthase component I: SHJGH_3284.
(2) Anthranilate => N-(5-Phospho-D-ribosyl)anthranilate. N-(5-Phospho-D-ribosyl)anthranilate + Diphosphate <=> Anthranilate + 5-Phospho-alpha-D-ribose 1-diphosphate (R01073, EC 2.4.2.18). Catalysed by anthranilate phosphoribosyltransferase: SHJGH_3392.
(3) N-(5-Phospho-D-ribosyl)anthranilate <=> 1-(2-Carboxyphenylamino)-1-deoxy-D-ribulose 5-phosphate (R03509, EC 5.3.1.24). Catalysed by phosphoribosyl isomerase A: SHJGH_3292.
(4) 1-(2-Carboxyphenylamino)-1-deoxy-D-ribulose 5-phosphate => Indoleglycerol phosphate. 1-(2-Carboxyphenylamino)-1-deoxy-D-ribulose 5-phosphate <=> Indoleglycerol phosphate + CO2 + H2O (R03508, EC 4.1.1.48). Catalysed by indole-3-glycerol phosphate synthase: SHJGH_3280.
(5) Indoleglycerol phosphate => L-Tryptophan. L-Serine + Indoleglycerol phosphate <=> L-Tryptophan + D-Glyceraldehyde 3-phosphate + H2O (R02722, EC 4.2.1.20). Catalysed by tryptophan synthase alpha chain: SHJGH_3278; tryptophan synthase beta chain: SHJGH_3279; tryptophan synthase beta chain: SHJGH_8242, SHJGH_8395.

Reaction sequence 15
(1) Chorismate <=> Prephenate (R01715, EC 5.4.99.5). Catalysed by chorismate mutase: SHJGH_3258; chorismate mutase: SHJGH_5643; chorismate mutase: SHJGH_2975.
(2) Prephenate => Phenylpyruvate. Prephenate <=> Phenylpyruvate + H2O + CO2 (R01373, EC 4.2.1.51). Catalysed by prephenate dehydratase: SHJGH_0236, SHJGH_4879.
(3) Phenylpyruvate => L-Phenylalanine. L-Phenylalanine + 2-Oxoglutarate <=> Phenylpyruvate + L-Glutamate (R00694, EC 2.6.1.1, 2.6.1.9). Catalysed by aspartate aminotransferase: SHJGH_0418, SHJGH_5535; histidinol-phosphate aminotransferase: SHJGH_3083, SHJGH_3296, SHJGH_4896.

Reaction sequence 16
(1) Chorismate => Prephenate. Reaction R01715 (SHJGH_3258, SHJGH_5643, SHJGH_2975), as in step 1 of reaction sequence 15.
(2) Prephenate => 3-(4-Hydroxyphenyl)pyruvate. Prephenate + NAD+ <=> 3-(4-Hydroxyphenyl)pyruvate + CO2 + NADH + H+ (R01728, EC 1.3.1.12). Catalysed by prephenate dehydrogenase: SHJGH_2974.
(3) 3-(4-Hydroxyphenyl)pyruvate => L-Tyrosine. L-Tyrosine + 2-Oxoglutarate <=> 3-(4-Hydroxyphenyl)pyruvate + L-Glutamate (R00734, EC 2.6.1.1, 2.6.1.9). Catalysed by aspartate aminotransferase: SHJGH_0418, SHJGH_5535; histidinol-phosphate aminotransferase: SHJGH_3083, SHJGH_3296, SHJGH_4896.

Reaction sequence 17 (genes listed for only part of it)
(1) Pyruvate => (R)-2-Methylmalate. Reaction R07399. No gene is listed for this step.
(2) (R)-2-Methylmalate => 2-Methylmaleate. (R)-2-Methylmalate <=> 2-Methylmaleate + H2O (R03896, EC 4.2.1.35). Catalysed by 3-isopropylmalate/(R)-2-methylmalate dehydratase large subunit: SHJGH_6424; 3-isopropylmalate/(R)-2-methylmalate dehydratase small subunit: SHJGH_6425.
(3) 2-Methylmaleate => D-erythro-3-Methylmalate. 2-Methylmaleate + H2O <=> D-erythro-3-Methylmalate (R03898, EC 4.2.1.35). Catalysed by 3-isopropylmalate/(R)-2-methylmalate dehydratase large subunit: SHJGH_6424; 3-isopropylmalate/(R)-2-methylmalate dehydratase small subunit: SHJGH_6425.
(4) D-erythro-3-Methylmalate => 2-Oxobutanoate. 2-Oxobutanoate + CO2 + NADH + H+ <=> D-erythro-3-Methylmalate + NAD+ (R00994, EC 1.1.1.85). Catalysed by 3-isopropylmalate dehydrogenase: SHJGH_6384.

Reaction sequence 18 (genes listed for only part of it)
(1) D-Ribulose 5-phosphate + Formaldehyde <=> D-arabino-Hex-3-ulose 6-phosphate. Reaction R05338. No gene is listed for this step.
(2) D-arabino-Hex-3-ulose 6-phosphate <=> D-Fructose 6-phosphate. Reaction R05339. No gene is listed for this step.
(3) D-Fructose 6-phosphate <=> D-Fructose 1,6-bisphosphate. ATP + D-Fructose 6-phosphate <=> ADP + D-Fructose 1,6-bisphosphate (R00756, EC 2.7.1.11). Catalysed by ATP-dependent phosphofructokinase / diphosphate-dependent phosphofructokinase: SHJGH_2417, SHJGH_3367, SHJGH_6262.
(4) D-Fructose 1,6-bisphosphate <=> D-Glyceraldehyde 3-phosphate. D-Fructose 1,6-bisphosphate <=> Glycerone phosphate + D-Glyceraldehyde 3-phosphate (R01068, EC 4.1.2.13). Catalysed by fructose-bisphosphate aldolase, class II: SHJGH_2271, SHJGH_5149.

Further reactions
L-Threonine => 2-Oxobutanoate. L-Threonine <=> 2-Oxobutanoate + Ammonia (R00996, EC 4.3.1.19). Catalysed by threonine dehydratase: SHJGH_1911, SHJGH_5829.
L-Methionine => S-Adenosyl-L-methionine. Orthophosphate + Diphosphate + S-Adenosyl-L-methionine <=> ATP + L-Methionine + H2O (R00177, EC 2.5.1.6). Catalysed by S-adenosylmethionine synthetase: SHJGH_2665.
S-Adenosyl-L-homocysteine => S-Ribosyl-L-homocysteine. S-Adenosyl-L-homocysteine + H2O <=> S-Ribosyl-L-homocysteine + Adenine (R00194, EC 3.2.2.9). Catalysed by adenosylhomocysteine nucleosidase: SHJGH_5409.
O-Phospho-L-homoserine => L-Threonine. O-Phospho-L-homoserine + H2O <=> L-Threonine + Orthophosphate (R01466, EC 4.2.3.1). Catalysed by threonine synthase: SHJGH_4588, SHJGH_6197.
L-Arogenate => L-Phenylalanine. L-Arogenate <=> L-Phenylalanine + H2O + CO2 (R00691, EC 4.2.1.51). Catalysed by prephenate dehydratase: SHJGH_0236, SHJGH_4879.
O-Acetyl-L-serine + Hydrogen sulfide => L-Cysteine. O-Acetyl-L-serine + Hydrogen sulfide <=> L-Cysteine + Acetate (R00897, EC 2.5.1.47). Catalysed by cysteine synthase: SHJGH_2261.
D-Ribose 5-phosphate => 5-Phospho-alpha-D-ribose 1-diphosphate. ATP + D-Ribose 5-phosphate <=> AMP + 5-Phospho-alpha-D-ribose 1-diphosphate (R01049, EC 2.7.6.1). Catalysed by ribose-phosphate pyrophosphokinase: SHJGH_4357.
N6-(L-1,3-Dicarboxypropyl)-L-lysine => L-Lysine. N6-(L-1,3-Dicarboxypropyl)-L-lysine + NAD+ + H2O <=> L-Lysine + 2-Oxoglutarate + NADH + H+ (R00715, EC 1.5.1.7). Catalysed by saccharopine dehydrogenase (NAD+, L-lysine forming): SHJGH_7319.
L-Aspartate 4-semialdehyde => L-2,4-Diaminobutanoate. L-Glutamate + L-Aspartate 4-semialdehyde <=> 2-Oxoglutarate + L-2,4-Diaminobutanoate (R06977, EC 2.6.1.76). Catalysed by diaminobutyrate-2-oxoglutarate transaminase: SHJGH_1232, SHJGH_3091, SHJGH_6657.
Pyruvate => Oxaloacetate. ATP + Pyruvate + HCO3- <=> ADP + Orthophosphate + Oxaloacetate (R00344, EC 6.4.1.1). Catalysed by pyruvate carboxylase: SHJGH_7997.
3-Methyl-2-oxobutanoic acid => alpha-Isopropylmalate. alpha-Isopropylmalate + CoA <=> Acetyl-CoA + 3-Methyl-2-oxobutanoic acid + H2O (R01213, EC 2.3.3.13). Catalysed by 2-isopropylmalate synthase: SHJGH_3781, SHJGH_6309, SHJGH_6392.
alpha-Isopropylmalate => (2R,3S)-3-Isopropylmalate. (2R,3S)-3-Isopropylmalate <=> alpha-Isopropylmalate (R10170, EC 4.2.1.33). Catalysed by 3-isopropylmalate/(R)-2-methylmalate dehydratase large subunit: SHJGH_6424; 3-isopropylmalate/(R)-2-methylmalate dehydratase small subunit: SHJGH_6425.
(2R,3S)-3-Isopropylmalate => 4-Methyl-2-oxopentanoate. (2R,3S)-3-Isopropylmalate + NAD+ <=> 4-Methyl-2-oxopentanoate + CO2 + NADH + H+ (R10052, EC 1.1.1.85). Catalysed by 3-isopropylmalate dehydrogenase: SHJGH_6384.
L-Aspartate <=> Oxaloacetate. L-Aspartate + 2-Oxoglutarate <=> Oxaloacetate + L-Glutamate (R00355, EC 2.6.1.1). Catalysed by aspartate aminotransferase: SHJGH_0418, SHJGH_5535.
L-Aspartate => L-Asparagine. ATP + L-Aspartate + L-Glutamine + H2O <=> AMP + Diphosphate + L-Asparagine + L-Glutamate (R00578, EC 6.3.5.4). Catalysed by asparagine synthase (glutamine-hydrolysing): SHJGH_1965, SHJGH_3692, SHJGH_6762, SHJGH_7941, SHJGH_8294.
L-Glutamate => L-Glutamine. ATP + L-Glutamate + Ammonia <=> ADP + Orthophosphate + L-Glutamine (R00253, EC 6.3.1.2). Catalysed by glutamine synthetase: SHJGH_1554, SHJGH_2814, SHJGH_3452, SHJGH_3467, SHJGH_3495, SHJGH_7447.
L-Glutamine => L-Glutamate. 2 L-Glutamate + NADP+ <=> L-Glutamine + 2-Oxoglutarate + NADPH + H+ (R00114, EC 1.4.1.13). Catalysed by glutamate synthase (NADPH) large chain: SHJGH_3267; glutamate synthase (NADPH) small chain: SHJGH_3205, SHJGH_3266.
L-Threonine <=> Glycine. L-Threonine <=> Glycine + Acetaldehyde (R00751, EC 4.1.2.48). Catalysed by threonine aldolase: SHJGH_0435, SHJGH_2300.
Glycine <=> L-Serine. 5,10-Methylenetetrahydrofolate + Glycine + H2O <=> Tetrahydrofolate + L-Serine (R00945, EC 2.1.2.1). Catalysed by glycine hydroxymethyltransferase: SHJGH_1608, SHJGH_5728, SHJGH_6206, SHJGH_6319.
L-Serine => Pyruvate. L-Serine <=> Pyruvate + Ammonia (R00220, EC 4.3.1.17, 4.3.1.19). Catalysed by L-serine dehydratase: SHJGH_6318; threonine dehydratase: SHJGH_1911, SHJGH_5829.
2-Oxoglutarate <=> L-Glutamate. L-Alanine + 2-Oxoglutarate <=> Pyruvate + L-Glutamate (R00258, EC 2.6.1.2). Catalysed by alanine-synthesizing transaminase: SHJGH_5849, SHJGH_7042.
(S)-1-Pyrroline-5-carboxylate => L-Proline. L-Proline + NAD+ <=> (S)-1-Pyrroline-5-carboxylate + NADH + H+ (R01248, EC 1.5.1.2). Catalysed by pyrroline-5-carboxylate reductase: SHJGH_5353.
O-Phospho-L-serine => L-Cysteine. O-Phospho-L-serine + Hydrogen sulfide <=> L-Cysteine + Orthophosphate (R07274, EC 2.5.1.47). Catalysed by cysteine synthase: SHJGH_2261.
L-Histidinol => L-Histidine. L-Histidinol + 2 NAD+ + H2O <=> L-Histidine + 2 NADH + 2 H+ (R01158, EC 1.1.1.23). Catalysed by histidinol dehydrogenase: SHJGH_3297.
L-Leucine <=> 4-Methyl-2-oxopentanoate. L-Leucine + 2-Oxoglutarate <=> 4-Methyl-2-oxopentanoate + L-Glutamate (R01090, EC 2.6.1.42). Catalysed by branched-chain amino acid aminotransferase: SHJGH_2731, SHJGH_6385.

The pathway described above: Biosynthesis of amino acids - Streptomyces hygroscopicus subsp. jinggangensis TL01
KEGG pathway sho01230
Class: Pathway map

This map presents a modular architecture of the biosynthesis pathways of twenty amino acids, which may be viewed as consisting of the core part and its extensions. The core part is the KEGG module for conversion of three-carbon compounds from glyceraldehyde-3P to pyruvate, together with the pathways around serine and glycine. This KEGG module is the most conserved one in the KEGG MODULE database and is found in almost all the completely sequenced genomes. The extensions are the pathways containing the reaction modules RM001, RM033, RM032, and RM002 for biosynthesis of branched-chain amino acids (left) and basic amino acids (bottom), and the pathways for biosynthesis of histidine and aromatic amino acids (top right). It is interesting to note that the so-called essential amino acids that cannot be synthesized in human and other organisms generally appear in these extensions. Furthermore, the bottom extension of basic amino acids appears to be most divergent containing multiple pathways for lysine biosynthesis and multiple gene sets for arginine biosynthesis.

Modules complete in this genome
Valine/isoleucine biosynthesis, pyruvate => valine / 2-oxobutanoate => isoleucine (M00019)
Serine biosynthesis, glycerate-3P => serine (M00020)
Histidine biosynthesis, PRPP => histidine (M00026)
Ornithine biosynthesis, glutamate => ornithine (M00028)
Ectoine biosynthesis, aspartate => ectoine (M00033)
Cysteine biosynthesis, homocysteine + serine => cysteine (M00338)
Citrate cycle, first carbon oxidation, oxaloacetate => 2-oxoglutarate (M00010)
Glycolysis, core module involving three-carbon compounds (M00002)
PRPP biosynthesis, ribose-5P => PRPP (M00005)
Pentose phosphate pathway, non-oxidative phase, fructose-6P => ribose-5P (M00007)
Proline biosynthesis, glutamate => proline (M00015)
Lysine biosynthesis, succinyl-DAP pathway, aspartate => lysine (M00016)
Methionine biosynthesis, aspartate => homoserine => methionine (M00017)
Threonine biosynthesis, aspartate => homoserine => threonine (M00018)
Isoleucine biosynthesis, threonine => 2-oxobutanoate => isoleucine (M00570)
Leucine biosynthesis, 2-oxoisovalerate => 2-oxoisocaproate (M00432)
Arginine biosynthesis, ornithine => arginine (M00844)
